Glycine, serine and threonine metabolism in Petroclostridium xylanilyticum
Subsystem of 1792311.0 (lanl/friendlyNets), a genome-scale metabolic model of Petroclostridium xylanilyticum. It holds 17 reactions and 33 genes.
The model file names no subsystems; reactions are grouped by the subsystem or pathway that their identifiers have in BiGG, VMH, KEGG or MetaCyc, so a group may be only a fragment of its pathway.

1. ATP:L-aspartate 4-phosphotransferase, EC 2.7.2.4
   ATP + L-Aspartate <=> 4-Phospho-L-aspartate + ADP  (cytosol)
   Genes: WP_094550771.1 or WP_094548735.1 or WP_094547294.1

2. L-Aspartate-4-semialdehyde:NADP+ oxidoreductase (phosphorylating), EC 1.2.1.11
   NADPH + H+ + 4-Phospho-L-aspartate => NADP + Phosphate + L-Aspartate4-semialdehyde  (cytosol)
   Genes: WP_094547627.1

3. L-Homoserine:NAD+ oxidoreductase, EC 1.1.1.3
   L-Homoserine + NAD <=> NADH + H+ + L-Aspartate4-semialdehyde  (cytosol)
   Genes: WP_094548739.1

4. L-Homoserine:NADP+ oxidoreductase, EC 1.1.1.3
   NADP + L-Homoserine <=> NADPH + H+ + L-Aspartate4-semialdehyde  (cytosol)
   Genes: WP_094548739.1

5. ATP:(R)-glycerate 3-phosphotransferase, EC 2.7.1.31
   Glycerate + ATP => 3-Phosphoglycerate + ADP + H+  (cytosol)
   Genes: WP_094550790.1

6. 3-Phospho-D-glycerate:NAD+ 2-oxidoreductase, EC 1.1.1.95
   NAD + 3-Phosphoglycerate <=> 3-Phosphonooxypyruvate + NADH + H+  (cytosol)
   Genes: WP_094549000.1 or WP_094549746.1 or WP_094550810.1 or WP_094546140.1 or WP_094550786.1 or WP_157910313.1 or WP_094551906.1 or WP_094547853.1 or WP_094551064.1 or WP_094547069.1

7. 3-Phosphoserine:2-oxoglutarate aminotransferase, EC 2.6.1.52
   2-Oxoglutarate + phosphoserine <=> L-Glutamate + 3-Phosphonooxypyruvate  (cytosol)
   Genes: WP_094547071.1

8. 5,10-Methylenetetrahydrofolate:glycine hydroxymethyltransferase, EC 2.1.2.1
   H2O + Glycine + 5-10-Methylenetetrahydrofolate <=> Tetrahydrofolate + L-Serine  (cytosol)
   Genes: WP_094546886.1

9. L-serine ammonia-lyase, EC 4.2.1.13, 4.3.1.17, 4.3.1.19
   L-Serine => Pyruvate + NH3  (cytosol)
   Genes: WP_094547700.1

10. L-serine hydro-lyase [adding 1-C-(indol-3-yl)glycerol 3-phosphate; L-tryptophan and glyceraldehyde-3-phosphate-forming], EC 4.2.1.20
   L-Serine + Indoleglycerol phosphate => H2O + L-Tryptophan + Glyceraldehyde3-phosphate  (cytosol)
   Genes: WP_094546903.1 and WP_094546901.1

11. ATP:L-homoserine O-phosphotransferase, EC 2.7.1.39
   ATP + L-Homoserine => O-Phospho-L-homoserine + ADP + H+  (cytosol)
   Genes: WP_094548737.1

12. O-phospho-L-homoserine phosphate-lyase (adding water;L-threonine-forming), EC 4.2.3.1, 4.2.99.2
   H2O + O-Phospho-L-homoserine => Phosphate + L-Threonine  (cytosol)
   Genes: WP_094546105.1

13. L-threonine ammonia-lyase (2-oxobutanoate-forming), EC 4.3.1.19
   L-Threonine => 2-Oxobutyrate + NH3  (cytosol)
   Genes: WP_094547700.1

14. L-Threonine:NAD+ oxidoreductase, EC 1.1.1.103
   NAD + L-Threonine <=> L-2-Amino-acetoacetate + NADH + H+  (cytosol)
   Genes: WP_094548527.1

15. O-phospho-L-serine phosphohydrolase, EC 3.1.3.3
   phosphoserine + H2O => Phosphate + L-Serine  (cytosol)
   Genes: WP_094548714.1

16. choline dehydrogenase, EC 1.1.1.1
   NAD + Choline <=> Betaine aldehyde + NADH + H+  (cytosol)
   Genes: WP_094549925.1 or WP_094551436.1 or WP_094550615.1 or WP_094550106.1 or WP_094552186.1 or WP_094549639.1 or WP_198543914.1

17. Acetyl-CoA:glycine C-acetyltransferase, EC 2.3.1.29
   Acetyl-CoA + Glycine => CoA + L-2-Amino-acetoacetate  (cytosol)
   Genes: WP_094548741.1